Metabolic pathways - Brachybacterium sp. SGAir0954 (part 5 of 6)
KEGG pathway brr01100
Organism: Brachybacterium sp. SGAir0954 (Prokaryotes > Bacteria > Actinomycetota > Brachybacterium)
Projected from a reference pathway through KEGG orthologs, so not all of it need apply to this organism.

Further reactions
- Tetrahydrofolate <=> 10-Formyltetrahydrofolate. L-Methionyl-tRNA + 10-Formyltetrahydrofolate <=> Tetrahydrofolate + N-Formylmethionyl-tRNA (R03940, EC 2.1.2.9). Catalysed by methionyl-tRNA formyltransferase: C1N80_10890.
- Tetrahydrofolate <=> 5,10-Methenyltetrahydrofolate. 5'-Phosphoribosylglycinamide + 5,10-Methenyltetrahydrofolate + H2O <=> 5'-Phosphoribosyl-N-formylglycinamide + Tetrahydrofolate (R04326, EC 2.1.2.2). Catalysed by phosphoribosylglycinamide formyltransferase 1: C1N80_06905.
- Folate <=> Tetrahydrofolate. Tetrahydrofolate + 2 NADP+ <=> Folate + 2 NADPH + 2 H+ (R00940, EC 1.5.1.3). Catalysed by dihydrofolate reductase: C1N80_04310.
- Dihydrofolate <=> Folate. Dihydrofolate + NADP+ <=> Folate + NADPH + H+ (R02236, EC 1.5.1.3). Catalysed by dihydrofolate reductase: C1N80_04310.
- L-Methionine <=> Methanethiol. O-Acetyl-L-homoserine + Methanethiol <=> L-Methionine + Acetate (R00651, EC 2.5.1.49). Catalysed by O-acetylhomoserine (thiol)-lyase: C1N80_05345, C1N80_05990, C1N80_10230.
- Thiosulfate <=> Sulfite. Thiosulfate + Cyanide ion <=> Sulfite + Thiocyanate (R01931, EC 2.8.1.1). Catalysed by thiosulfate/3-mercaptopyruvate sulfurtransferase: C1N80_00130, C1N80_01420.
- Adenylyl sulfate <=> P1,P4-Bis(5'-adenosyl)tetraphosphate. Adenylyl sulfate + ATP <=> Sulfate + P1,P4-Bis(5'-adenosyl)tetraphosphate (R01618, EC 2.7.7.53). Catalysed by ATP adenylyltransferase: C1N80_11980.
- Adenosine <=> Adenine. Adenosine + H2O <=> Adenine + D-Ribose (R01245, EC 3.2.2.1). Catalysed by purine nucleosidase: C1N80_07265.
- Adenosine <=> Adenine. Adenosine + Orthophosphate <=> Adenine + alpha-D-Ribose 1-phosphate (R01561, EC 2.4.2.1). Catalysed by purine-nucleoside phosphorylase: C1N80_08330; purine-nucleoside phosphorylase: deoD; purine-nucleoside/S-methyl-5'-thioadenosine phosphorylase / adenosine deaminase: pgeF.
- AMP <=> Adenine. AMP + Diphosphate <=> Adenine + 5-Phospho-alpha-D-ribose 1-diphosphate (R00190, EC 2.4.2.7). Catalysed by adenine phosphoribosyltransferase: C1N80_11935.
- P1,P4-Bis(5'-adenosyl)tetraphosphate <=> ADP. ADP + ATP <=> Orthophosphate + P1,P4-Bis(5'-adenosyl)tetraphosphate (R00126, EC 2.7.7.53). Catalysed by ATP adenylyltransferase: C1N80_11980.
- ATP <=> 3',5'-Cyclic AMP. ATP <=> 3',5'-Cyclic AMP + Diphosphate (R00089, EC 4.6.1.1). Catalysed by adenylate cyclase: C1N80_08375.
- 3',5'-Cyclic AMP <=> AMP. 3',5'-Cyclic AMP + H2O <=> AMP (R00191, EC 3.1.4.53). Catalysed by 3',5'-cyclic-AMP phosphodiesterase: C1N80_14610.
- dATP <=> dADP. dATP + Pyruvate <=> dADP + Phosphoenolpyruvate (R01138, EC 2.7.1.40). Catalysed by pyruvate kinase: pyk.
- dADP <=> dAMP. ATP + dAMP <=> ADP + dADP (R01547, EC 2.7.4.3). Catalysed by adenylate kinase: C1N80_07185.
- dAMP <=> Deoxyadenosine. dAMP + H2O <=> Deoxyadenosine + Orthophosphate (R02088, EC 3.1.3.5). Catalysed by 5'-nucleotidase: C1N80_05030, C1N80_09030; 5'-nucleotidase: C1N80_11420.
- Deoxyadenosine <=> Deoxyinosine. Deoxyadenosine + H2O <=> Deoxyinosine + Ammonia (R02556, EC 3.5.4.4). Catalysed by adenosine deaminase: C1N80_04750, C1N80_06945.
- Deoxyadenosine <=> Adenine. Deoxyadenosine + Orthophosphate <=> Adenine + 2-Deoxy-D-ribose 1-phosphate (R02557, EC 2.4.2.1). Catalysed by purine-nucleoside phosphorylase: C1N80_08330; purine-nucleoside phosphorylase: deoD.
- Dimethyl sulfone <=> Methanesulfonic acid. Dimethyl sulfone + 2 Reduced FMN + 2 Oxygen <=> Methanesulfonic acid + Formaldehyde + 2 FMN + 2 H2O (R10203, EC 1.14.14.35). Catalysed by dimethylsulfone monooxygenase: sfnG (C1N80_05340).
- Methanesulfonic acid <=> Sulfite. Methanesulfonic acid + Reduced FMN + Oxygen <=> FMN + Sulfite + H2O + Formaldehyde (R10206, EC 1.14.14.34, 1.14.14.5). Catalysed by FMN reductase: C1N80_04425; alkanesulfonate monooxygenase: C1N80_04480.
- 1-(5'-Phosphoribosyl)-5-amino-4-imidazolecarboxamide <=> 5-Amino-4-imidazolecarboxyamide. 1-(5'-Phosphoribosyl)-5-amino-4-imidazolecarboxamide + Diphosphate <=> 5-Amino-4-imidazolecarboxyamide + 5-Phospho-alpha-D-ribose 1-diphosphate (R04378, EC 2.4.2.7). Catalysed by adenine phosphoribosyltransferase: C1N80_11935.
- Inosine <=> Hypoxanthine. Inosine + H2O <=> Hypoxanthine + D-Ribose (R01770, EC 3.2.2.1). Catalysed by purine nucleosidase: C1N80_07265.
- Hypoxanthine <=> Deoxyinosine. Deoxyinosine + Orthophosphate <=> Hypoxanthine + 2-Deoxy-D-ribose 1-phosphate (R02748, EC 2.4.2.1). Catalysed by purine-nucleoside phosphorylase: C1N80_08330; purine-nucleoside phosphorylase: deoD.
- IMP <=> Hypoxanthine. IMP + Diphosphate <=> Hypoxanthine + 5-Phospho-alpha-D-ribose 1-diphosphate (R01132, EC 2.4.2.8). Catalysed by hypoxanthine phosphoribosyltransferase: hpt.
- IMP <=> GMP. IMP + Ammonia + NADP+ <=> GMP + NADPH + H+ (R01134, EC 1.7.1.7). Catalysed by GMP reductase: C1N80_14295.
- Dimethylallyl diphosphate <=> tRNA containing 6-isopentenyladenosine. Dimethylallyl diphosphate + tRNA adenine <=> Diphosphate + tRNA containing 6-isopentenyladenosine (R01122, EC 2.5.1.75). Catalysed by tRNA dimethylallyltransferase: C1N80_13515.
- 3-Methyl-2-oxobutanoic acid <=> L-Valine. L-Valine + Pyruvate <=> 3-Methyl-2-oxobutanoic acid + L-Alanine (R01215, EC 2.6.1.66). Catalysed by alanine-synthesizing transaminase: C1N80_15090.
- 3-Methyl-2-oxobutanoic acid <=> [Dihydrolipoyllysine-residue (2-methylpropanoyl)transferase] S-(2-methylpropanoyl)dihydrolipoyllysine. 3-Methyl-2-oxobutanoic acid + Enzyme N6-(lipoyl)lysine <=> [Dihydrolipoyllysine-residue (2-methylpropanoyl)transferase] S-(2-methylpropanoyl)dihydrolipoyllysine + CO2 (R01701, EC 1.2.4.4). Catalysed by 2-oxoisovalerate dehydrogenase E1 component subunit alpha: C1N80_05940; 2-oxoisovalerate dehydrogenase E1 component subunit beta: C1N80_05945.
- 2-Oxobutanoate <=> 2-(alpha-Hydroxypropyl)thiamine diphosphate. 2-Oxobutanoate + Thiamin diphosphate <=> 2-(alpha-Hydroxypropyl)thiamine diphosphate + CO2 (R10996, EC 1.2.4.4). Catalysed by 2-oxoisovalerate dehydrogenase E1 component subunit alpha: C1N80_05940; 2-oxoisovalerate dehydrogenase E1 component subunit beta: C1N80_05945.
- 2-(alpha-Hydroxypropyl)thiamine diphosphate <=> Enzyme N6-(S-propyldihydrolipoyl)lysine. 2-(alpha-Hydroxypropyl)thiamine diphosphate + Enzyme N6-(lipoyl)lysine <=> Enzyme N6-(S-propyldihydrolipoyl)lysine + Thiamin diphosphate (R10997, EC 1.2.4.4). Catalysed by 2-oxoisovalerate dehydrogenase E1 component subunit alpha: C1N80_05940; 2-oxoisovalerate dehydrogenase E1 component subunit beta: C1N80_05945.
- (S)-3-Methyl-2-oxopentanoic acid <=> [Dihydrolipoyllysine-residue (2-methylpropanoyl)transferase] S-(2-methylbutanoyl)dihydrolipoyllysine. (S)-3-Methyl-2-oxopentanoic acid + Enzyme N6-(lipoyl)lysine <=> [Dihydrolipoyllysine-residue (2-methylpropanoyl)transferase] S-(2-methylbutanoyl)dihydrolipoyllysine + CO2 (R04225, EC 1.2.4.4). Catalysed by 2-oxoisovalerate dehydrogenase E1 component subunit alpha: C1N80_05940; 2-oxoisovalerate dehydrogenase E1 component subunit beta: C1N80_05945.
- (S)-2-Methylbutanoyl-CoA <=> [Dihydrolipoyllysine-residue (2-methylpropanoyl)transferase] S-(2-methylbutanoyl)dihydrolipoyllysine. (S)-2-Methylbutanoyl-CoA + Enzyme N6-(dihydrolipoyl)lysine <=> CoA + [Dihydrolipoyllysine-residue (2-methylpropanoyl)transferase] S-(2-methylbutanoyl)dihydrolipoyllysine (R03174, EC 2.3.1.168). Catalysed by 2-oxoisovalerate dehydrogenase E2 component (dihydrolipoyl transacylase): C1N80_05950.
- alpha-D-Glucose <=> D-Fructose (R00878, EC 5.3.1.5). Catalysed by xylose isomerase: C1N80_02145.
- D-Fructose <=> D-Fructose 6-phosphate. ATP + D-Fructose <=> ADP + D-Fructose 6-phosphate (R00760, EC 2.7.1.4). Catalysed by fructokinase: C1N80_07440.
- D-Fructose 1-phosphate <=> Glycerone phosphate. D-Fructose 1-phosphate <=> Glycerone phosphate + D-Glyceraldehyde (R02568, EC 4.1.2.13). Catalysed by fructose-bisphosphate aldolase, class II: C1N80_05775.
- D-Fructose <=> D-Fructose 1-phosphate. Protein N(pi)-phospho-L-histidine + D-Fructose <=> Protein histidine + D-Fructose 1-phosphate (R03232, EC 2.7.1.202). Catalysed by fructose PTS system EIIBC or EIIC component: C1N80_07840.
- alpha-D-Glucose <=> beta-D-Glucose (R01602, EC 5.1.3.3). Catalysed by aldose 1-epimerase: C1N80_12500.
- beta-D-Glucose <=> beta-D-Glucose 6-phosphate. ATP + beta-D-Glucose <=> ADP + beta-D-Glucose 6-phosphate (R01600, EC 2.7.1.2). Catalysed by glucokinase: C1N80_11810.
- beta-D-Glucose <=> beta-D-Glucose 6-phosphate. Polyphosphate + beta-D-Glucose <=> Polyphosphate + beta-D-Glucose 6-phosphate (R02187, EC 2.7.1.63). Catalysed by polyphosphate glucokinase: C1N80_10655.
- CTP <=> CMP. CTP + H2O <=> CMP + Diphosphate (R00515, EC 3.6.1.-). Catalysed by nucleoside triphosphate pyrophosphatase: C1N80_08345.
- CMP <=> Cytidine. CMP + H2O <=> Cytidine + Orthophosphate (R00511, EC 3.1.3.5, 3.1.3.-). Catalysed by 5'-nucleotidase: C1N80_05030, C1N80_09030; 5'-nucleotidase: C1N80_11420; pyrimidine 5'-nucleotidase: C1N80_11045.
- Cytidine <=> Uridine. Cytidine + H2O <=> Uridine + Ammonia (R01878, EC 3.5.4.5). Catalysed by cytidine deaminase: C1N80_08290.
- Uracil <=> Cytosine. Cytosine + H2O <=> Uracil + Ammonia (R00974, EC 3.5.4.1). Catalysed by cytosine/creatinine deaminase: C1N80_13015.
- CMP <=> Cytidine. ATP + Cytidine <=> ADP + CMP (R00513, EC 2.7.1.48). Catalysed by uridine kinase: C1N80_08300.
- CMP <=> Cytidine. UTP + Cytidine <=> UDP + CMP (R00516). Catalysed by uridine kinase: C1N80_08300.
- CMP <=> Cytidine. GTP + Cytidine <=> GDP + CMP (R00517, EC 2.7.1.48). Catalysed by uridine kinase: C1N80_08300.
- CMP <=> Cytidine. dATP + Cytidine <=> dADP + CMP (R01548). Catalysed by uridine kinase: C1N80_08300.
- CMP <=> Cytidine. dGTP + Cytidine <=> dGDP + CMP (R02091). Catalysed by uridine kinase: C1N80_08300.
- CMP <=> Cytidine. dCTP + Cytidine <=> dCDP + CMP (R02371). Catalysed by uridine kinase: C1N80_08300.
- CMP <=> Cytidine. dUTP + Cytidine <=> dUDP + CMP (R02372). Catalysed by uridine kinase: C1N80_08300.
- dCTP <=> dUTP. dCTP + H2O <=> dUTP + Ammonia (R02325, EC 3.5.4.13). Catalysed by dCTP deaminase: C1N80_06025.
- dUDP <=> dUMP. ATP + dUMP <=> ADP + dUDP (R02098, EC 2.7.4.9). Catalysed by dTMP kinase: tmk.
- L-Serine <=> Dehydroalanine. L-Serine <=> Dehydroalanine + H2O (R00590, EC 4.3.1.17). Catalysed by L-serine dehydratase: C1N80_12650.
- L-Serine <=> 5,10-Methylenetetrahydromethanopterin. L-Serine + 5,6,7,8-Tetrahydromethanopterin <=> 5,10-Methylenetetrahydromethanopterin + Glycine + H2O (R09099, EC 2.1.2.1). Catalysed by glycine hydroxymethyltransferase: C1N80_08225.
- Chitobiose <=> N-Acetyl-D-glucosamine. Chitobiose + H2O <=> 2 N-Acetyl-D-glucosamine (R00022, EC 3.2.1.52). Catalysed by beta-N-acetylhexosaminidase: C1N80_00415, C1N80_05980; hexosaminidase: C1N80_05590.
- Uroporphyrinogen I <=> Coproporphyrinogen I. Uroporphyrinogen I <=> Coproporphyrinogen I + 4 CO2 (R04972, EC 4.1.1.37). Catalysed by uroporphyrinogen decarboxylase: C1N80_05415.
- Protoporphyrin <=> Magnesium protoporphyrin. ATP + Protoporphyrin + Magnesium cation + H2O <=> ADP + Orthophosphate + Magnesium protoporphyrin + 2 H+ (R03877, EC 6.6.1.1). Catalysed by magnesium chelatase subunit I: C1N80_07800.
- Heme <=> Heme O. Heme + H2O + trans,trans-Farnesyl diphosphate <=> Heme O + Diphosphate (R07411, EC 2.5.1.141). Catalysed by heme o synthase: C1N80_11305.
- Heme O <=> Heme A. Heme O + H2O + 2 Acceptor <=> Heme A + 2 Reduced acceptor (R07412, EC 1.17.99.9). Catalysed by heme a synthase: C1N80_11645.
- Hydroxyproline <=> L-1-Pyrroline-3-hydroxy-5-carboxylate. Hydroxyproline + NAD+ <=> L-1-Pyrroline-3-hydroxy-5-carboxylate + NADH + H+ (R03291, EC 1.5.1.2). Catalysed by pyrroline-5-carboxylate reductase: proC.
- Hydroxyproline <=> L-1-Pyrroline-3-hydroxy-5-carboxylate. Hydroxyproline + NADP+ <=> L-1-Pyrroline-3-hydroxy-5-carboxylate + NADPH + H+ (R03293, EC 1.5.1.2). Catalysed by pyrroline-5-carboxylate reductase: proC.
- alpha-D-Ribose 1-phosphate <=> D-Ribose 5-phosphate (R01057, EC 5.4.2.2). Catalysed by phosphoglucomutase: C1N80_15160.
- UMP <=> UTP. UTP + H2O <=> UMP + Diphosphate (R00662, EC 3.6.1.-). Catalysed by nucleoside triphosphate pyrophosphatase: C1N80_08345.
- UMP <=> Uridine. UMP + H2O <=> Uridine + Orthophosphate (R00963, EC 3.1.3.5, 3.1.3.-). Catalysed by 5'-nucleotidase: C1N80_05030, C1N80_09030; 5'-nucleotidase: C1N80_11420; pyrimidine 5'-nucleotidase: C1N80_11045.
- UMP <=> Uracil. UMP + Diphosphate <=> Uracil + 5-Phospho-alpha-D-ribose 1-diphosphate (R00966, EC 2.4.2.9). Catalysed by uracil phosphoribosyltransferase: C1N80_01520; pyrimidine operon attenuation protein / uracil phosphoribosyltransferase: C1N80_11570.
- UMP <=> Uridine. UTP + Uridine <=> UDP + UMP (R00967). Catalysed by uridine kinase: C1N80_08300.
- UMP <=> Uridine. GTP + Uridine <=> GDP + UMP (R00968, EC 2.7.1.48). Catalysed by uridine kinase: C1N80_08300.
- UMP <=> Uridine. ITP + Uridine <=> IDP + UMP (R00970). Catalysed by uridine kinase: C1N80_08300.
- UMP <=> Uridine. dGTP + Uridine <=> dGDP + UMP (R01880). Catalysed by uridine kinase: C1N80_08300.
- UMP <=> Uridine. dTTP + Uridine <=> dTDP + UMP (R02097). Catalysed by uridine kinase: C1N80_08300.
- UMP <=> Uridine. dCTP + Uridine <=> dCDP + UMP (R02327). Catalysed by uridine kinase: C1N80_08300.
- UMP <=> Uridine. dUTP + Uridine <=> dUDP + UMP (R02332). Catalysed by uridine kinase: C1N80_08300.
- Thiamin diphosphate <=> Thiamin monophosphate. Thiamin diphosphate + H2O <=> Thiamin monophosphate + Orthophosphate (R00615, EC 3.6.1.-). Catalysed by ribosome biogenesis GTPase / thiamine phosphate phosphatase: rsgA.
- Thiamin diphosphate <=> Thiamin triphosphate. Thiamin diphosphate + ADP <=> Thiamin triphosphate + AMP (R11319, EC 2.7.4.3). Catalysed by adenylate kinase: C1N80_07185.
- Inositol 1-phosphate <=> myo-Inositol. Inositol 1-phosphate + H2O <=> myo-Inositol + Orthophosphate (R01185, EC 3.1.3.25). Catalysed by myo-inositol-1(or 4)-monophosphatase: C1N80_12415.
- myo-Inositol <=> 2,4,6/3,5-Pentahydroxycyclohexanone. myo-Inositol + NAD+ <=> 2,4,6/3,5-Pentahydroxycyclohexanone + NADH + H+ (R01183, EC 1.1.1.18). Catalysed by myo-inositol 2-dehydrogenase / D-chiro-inositol 1-dehydrogenase: C1N80_02380, C1N80_02535.
- 2,4,6/3,5-Pentahydroxycyclohexanone <=> 3D-3,5/4-Trihydroxycyclohexane-1,2-dione. 2,4,6/3,5-Pentahydroxycyclohexanone <=> 3D-3,5/4-Trihydroxycyclohexane-1,2-dione + H2O (R02782, EC 4.2.1.44). Catalysed by inosose dehydratase: C1N80_02425.
- 3D-3,5/4-Trihydroxycyclohexane-1,2-dione <=> 5-Deoxy-D-glucuronate. 3D-3,5/4-Trihydroxycyclohexane-1,2-dione + H2O <=> 5-Deoxy-D-glucuronate (R08603, EC 3.7.1.22). Catalysed by 3D-(3,5/4)-trihydroxycyclohexane-1,2-dione acylhydrolase (decyclizing): iolD (C1N80_02415).
- 5-Deoxy-D-glucuronate <=> 2-Deoxy-5-keto-D-gluconic acid (R08503, EC 5.3.1.30). Catalysed by 5-deoxy-glucuronate isomerase: iolB (C1N80_02385).
- D-Tagaturonate <=> D-Fructuronate (R11624, EC 5.1.2.7). Catalysed by tagaturonate epimerase: C1N80_05375.
- Menaquinone <=> Menaquinol. Menaquinone + H+ + NADH <=> Menaquinol + NAD+ (R02964, EC 1.6.5.2). Catalysed by NAD(P)H dehydrogenase (quinone): C1N80_01790.
- 2-Polyprenyl-6-methoxy-1,4-benzoquinone <=> 2-Polyprenyl-3-methyl-6-methoxy-1,4-benzoquinone. 2-Polyprenyl-6-methoxy-1,4-benzoquinone + S-Adenosyl-L-methionine <=> 2-Polyprenyl-3-methyl-6-methoxy-1,4-benzoquinone + S-Adenosyl-L-homocysteine (R08774). Catalysed by demethylmenaquinone methyltransferase / 2-methoxy-6-polyprenyl-1,4-benzoquinol methylase: C1N80_12155.
- Links Ubiquinol and Ubiquinone. 2 Ubiquinol + Oxygen + 4 H+ <=> 2 Ubiquinone + 2 H2O + 4 H+ (R11325, EC 7.1.1.7). Catalysed by cytochrome bd ubiquinol oxidase subunit I: C1N80_09755; cytochrome bd ubiquinol oxidase subunit II: cydB (C1N80_09750).
- meso-2,6-Diaminoheptanedioate <=> UDP-N-acetylmuramoyl-L-alanyl-gamma-D-glutamyl-meso-2,6-diaminopimelate. ATP + UDP-N-acetylmuramoyl-L-alanyl-D-glutamate + meso-2,6-Diaminoheptanedioate <=> ADP + Orthophosphate + UDP-N-acetylmuramoyl-L-alanyl-gamma-D-glutamyl-meso-2,6-diaminopimelate (R02788, EC 6.3.2.13). Catalysed by UDP-N-acetylmuramoyl-L-alanyl-D-glutamate--2,6-diaminopimelate ligase: C1N80_12390, C1N80_13420.
- UDP-N-acetylmuramoyl-L-alanyl-gamma-D-glutamyl-meso-2,6-diaminopimelate <=> UDP-N-acetylmuramoyl-L-alanyl-D-glutamyl-6-carboxy-L-lysyl-D-alanyl-D-alanine. ATP + UDP-N-acetylmuramoyl-L-alanyl-gamma-D-glutamyl-meso-2,6-diaminopimelate + D-Alanyl-D-alanine <=> ADP + Orthophosphate + UDP-N-acetylmuramoyl-L-alanyl-D-glutamyl-6-carboxy-L-lysyl-D-alanyl-D-alanine (R04617, EC 6.3.2.10). Catalysed by UDP-N-acetylmuramoyl-tripeptide--D-alanyl-D-alanine ligase: C1N80_13415.
- UDP-N-acetylmuramoyl-L-alanyl-D-glutamyl-6-carboxy-L-lysyl-D-alanyl-D-alanine <=> Undecaprenyl-diphospho-N-acetylmuramoyl-L-alanyl-D-glutamyl-meso-2,6-diaminopimeloyl-D-alanyl-D-alanine. UDP-N-acetylmuramoyl-L-alanyl-D-glutamyl-6-carboxy-L-lysyl-D-alanyl-D-alanine + di-trans,poly-cis-Undecaprenyl phosphate <=> UMP + Undecaprenyl-diphospho-N-acetylmuramoyl-L-alanyl-D-glutamyl-meso-2,6-diaminopimeloyl-D-alanyl-D-alanine (R05630, EC 2.7.8.13). Catalysed by phospho-N-acetylmuramoyl-pentapeptide-transferase: C1N80_01945, C1N80_13410.
- Undecaprenyl-diphospho-N-acetylmuramoyl-L-alanyl-D-glutamyl-meso-2,6-diaminopimeloyl-D-alanyl-D-alanine <=> Undecaprenyl-diphospho-N-acetylmuramoyl-(N-acetylglucosamine)-L-alanyl-D-glutamyl-meso-2,6-diaminopimeloyl-D-alanyl-D-alanine. Undecaprenyl-diphospho-N-acetylmuramoyl-L-alanyl-D-glutamyl-meso-2,6-diaminopimeloyl-D-alanyl-D-alanine + UDP-N-acetyl-alpha-D-glucosamine <=> Undecaprenyl-diphospho-N-acetylmuramoyl-(N-acetylglucosamine)-L-alanyl-D-glutamyl-meso-2,6-diaminopimeloyl-D-alanyl-D-alanine + UDP (R05032, EC 2.4.1.227). Catalysed by UDP-N-acetylglucosamine--N-acetylmuramyl-(pentapeptide) pyrophosphoryl-undecaprenol N-acetylglucosamine transferase: murG (C1N80_13395).
- Sucrose <=> D-Glucose + D-Fructose. Sucrose + H2O <=> D-Fructose + D-Glucose (R00801, EC 3.2.1.20, 3.2.1.26). Catalysed by alpha-glucosidase: C1N80_10150, C1N80_12830, C1N80_12835; beta-fructofuranosidase: C1N80_01885, C1N80_02610.
- D-Glucose <=> Sucrose. D-Glucose + Levan <=> Sucrose + Levan (R05140, EC 2.4.1.10). Catalysed by levansucrase: C1N80_02640.
- alpha,alpha-Trehalose <=> D-Glucose. alpha,alpha-Trehalose + Orthophosphate <=> D-Glucose + beta-D-Glucose 1-phosphate (R02727, EC 2.4.1.64). Catalysed by alpha,alpha-trehalose phosphorylase: C1N80_14200.
- UDP-glucose <=> alpha,alpha'-Trehalose 6-phosphate. UDP-glucose + alpha-D-Glucose 6-phosphate <=> UDP + alpha,alpha'-Trehalose 6-phosphate (R02737, EC 2.4.1.15). Catalysed by trehalose 6-phosphate synthase/phosphatase: C1N80_09175.
- alpha,alpha'-Trehalose 6-phosphate <=> alpha,alpha-Trehalose. alpha,alpha'-Trehalose 6-phosphate + H2O <=> alpha,alpha-Trehalose + Orthophosphate (R02778, EC 3.1.3.12). Catalysed by trehalose 6-phosphate synthase/phosphatase: C1N80_09175.
- Cellobiose <=> D-Glucose. Cellobiose + H2O <=> 2 D-Glucose (R00306, EC 3.2.1.21). Catalysed by beta-glucosidase: C1N80_02185, C1N80_04400; beta-glucosidase: C1N80_00805.
- Cellodextrin <=> Cellobiose. Cellodextrin + (n-2) H2O <=> (n-2) D-Glucose + Cellobiose (R02887, EC 3.2.1.21). Catalysed by beta-glucosidase: C1N80_02185, C1N80_04400; beta-glucosidase: C1N80_00805.
- beta-D-Glucoside <=> D-Glucose. beta-D-Glucoside + H2O <=> D-Glucose + ROH (R03527, EC 3.2.1.21). Catalysed by beta-glucosidase: C1N80_02185, C1N80_04400; beta-glucosidase: C1N80_00805.
- D-Glucuronolactone <=> D-Glucarate. D-Glucuronolactone + NAD+ + 2 H2O <=> D-Glucarate + NADH + H+ (R02957, EC 1.2.1.3). Catalysed by aldehyde dehydrogenase (NAD+): C1N80_03915.
- L-Xylulose <=> L-Xylulose 1-phosphate. ATP + L-Xylulose <=> ADP + L-Xylulose 1-phosphate (R01902, EC 2.7.1.5). Catalysed by rhamnulokinase: C1N80_04130.
- L-Arabinose <=> L-Ribulose (R01761, EC 5.3.1.4). Catalysed by L-arabinose isomerase: C1N80_04230.
- Indole-3-acetaldehyde <=> Indole-3-acetate. Indole-3-acetaldehyde + NAD+ + H2O <=> Indole-3-acetate + NADH + H+ (R02678, EC 1.2.1.3). Catalysed by aldehyde dehydrogenase (NAD+): C1N80_03915.
- (Indol-3-yl)acetamide <=> Indole-3-acetate. (Indol-3-yl)acetamide + H2O <=> Indole-3-acetate + Ammonia (R03096, EC 3.5.1.4). Catalysed by amidase: C1N80_00930, C1N80_12700.
- 3-Hydroxyanthranilate <=> Cinnavalininate. 2 3-Hydroxyanthranilate + 4 Oxygen <=> Cinnavalininate + 2 Superoxide + 2 Hydrogen peroxide + 2 H+ (R02670, EC 1.11.1.6). Catalysed by catalase: C1N80_04085, C1N80_06445.
- Nicotinate D-ribonucleotide <=> Nicotinate. Nicotinate D-ribonucleotide + Diphosphate + ADP + Orthophosphate <=> Nicotinate + 5-Phospho-alpha-D-ribose 1-diphosphate + ATP + H2O + H+ (R01724, EC 6.3.4.21). Catalysed by nicotinate phosphoribosyltransferase: C1N80_08850.
- Nicotinate D-ribonucleotide <=> Deamino-NAD+. Deamino-NAD+ + H2O <=> AMP + Nicotinate D-ribonucleotide (R03004, EC 3.6.1.22). Catalysed by NAD+ diphosphatase: C1N80_13135.
- Nicotinate D-ribonucleotide <=> Nicotinate D-ribonucleoside. Nicotinate D-ribonucleotide + H2O <=> Nicotinate D-ribonucleoside + Orthophosphate (R03346, EC 3.1.3.5). Catalysed by 5'-nucleotidase: C1N80_05030, C1N80_09030; 5'-nucleotidase: C1N80_11420.
- Nicotinate D-ribonucleoside <=> Nicotinate. Nicotinate D-ribonucleoside + Orthophosphate <=> Nicotinate + alpha-D-Ribose 1-phosphate + H+ (R02295, EC 2.4.2.1). Catalysed by purine-nucleoside phosphorylase: C1N80_08330; purine-nucleoside phosphorylase: deoD.
- NAD+ <=> NADP+. ATP + NAD+ <=> ADP + NADP+ (R00104, EC 2.7.1.23). Catalysed by NAD+ kinase: C1N80_12115.
- NAD+ <=> Nicotinamide. NAD+ + Histone N6-acetyl-L-lysine + H2O <=> Nicotinamide + Histone-L-lysine + O-Acetyl-ADP-ribose + H+ (R10633, EC 2.3.1.286). Catalysed by NAD-dependent protein deacetylase/lipoamidase: C1N80_12785.
- NAD+ <=> Nicotinamide. NAD+ + Protein N6-acetyl-L-lysine + H2O <=> Nicotinamide + Protein lysine + O-Acetyl-ADP-ribose + H+ (R10634, EC 2.3.1.286). Catalysed by NAD-dependent protein deacetylase/lipoamidase: C1N80_12785.
- dGDP <=> dGTP. dGTP + Pyruvate <=> dGDP + Phosphoenolpyruvate (R01858, EC 2.7.1.40). Catalysed by pyruvate kinase: pyk.
- dGDP <=> dGMP. ATP + dGMP <=> ADP + dGDP (R02090, EC 2.7.4.8). Catalysed by guanylate kinase: C1N80_11530.
- Links Enzyme N6-(lipoyl)lysine + 4-Methyl-2-oxopentanoate and [Dihydrolipoyllysine-residue (2-methylpropanoyl)transferase] S-(3-methylbutanoyl)dihydrolipoyllysine. 4-Methyl-2-oxopentanoate + Enzyme N6-(lipoyl)lysine <=> [Dihydrolipoyllysine-residue (2-methylpropanoyl)transferase] S-(3-methylbutanoyl)dihydrolipoyllysine + CO2 (R01702, EC 1.2.4.4). Catalysed by 2-oxoisovalerate dehydrogenase E1 component subunit alpha: C1N80_05940; 2-oxoisovalerate dehydrogenase E1 component subunit beta: C1N80_05945.
- L-Alanine <=> Pyruvate. L-Alanine + NAD+ + H2O <=> Pyruvate + Ammonia + NADH + H+ (R00396, EC 1.4.1.1). Catalysed by alanine dehydrogenase: ald (C1N80_11595).
- L-Alanine <=> D-Alanine (R00401, EC 5.1.1.1). Catalysed by alanine racemase: alr (C1N80_07360).
- 2,3-Dihydroxytoluene <=> 2-Hydroxy-6-keto-2,4-heptadienoate. 2,3-Dihydroxytoluene + Oxygen <=> 2-Hydroxy-6-keto-2,4-heptadienoate (R04089, EC 1.13.11.2). Catalysed by catechol 2,3-dioxygenase: C1N80_02105.
- Formate <=> CO2. Formate + NAD+ <=> H+ + CO2 + NADH (R00519, EC 1.17.1.9). Catalysed by formate dehydrogenase major subunit: C1N80_14105, C1N80_14110; formate dehydrogenase iron-sulfur subunit: C1N80_14100.
- L-Citrulline <=> L-Arginine. L-Arginine + H2O <=> L-Citrulline + Ammonia (R00552, EC 3.5.3.6). Catalysed by arginine deiminase: C1N80_12775.
- 4-Guanidinobutanamide <=> 4-Guanidinobutanoate. 4-Guanidinobutanamide + H2O <=> 4-Guanidinobutanoate + Ammonia (R03180, EC 3.5.1.4). Catalysed by amidase: C1N80_00930, C1N80_12700.
- Indole <=> L-Tryptophan. L-Serine + Indole <=> L-Tryptophan + H2O (R00674, EC 4.2.1.20). Catalysed by tryptophan synthase alpha chain: C1N80_11475; tryptophan synthase beta chain: trpB.
- Pyridoxal phosphate <=> Pyridoxamine phosphate. Pyridoxamine phosphate + H2O + Oxygen <=> Pyridoxal phosphate + Ammonia + Hydrogen peroxide (R00277, EC 1.4.3.5). Catalysed by pyridoxamine 5'-phosphate oxidase: pdxH.
- Pyridoxamine phosphate <=> Pyridoxamine. ATP + Pyridoxamine <=> ADP + Pyridoxamine phosphate (R02493, EC 2.7.1.35). Catalysed by pyridoxine kinase: C1N80_01840.
- D-Gluconic acid <=> D-Glucono-1,5-lactone. D-Glucono-1,5-lactone + H2O <=> D-Gluconic acid (R01519, EC 3.1.1.17). Catalysed by gluconolactonase: C1N80_09980.
- D-Gluconic acid <=> 6-Phospho-D-gluconate. ATP + D-Gluconic acid <=> ADP + 6-Phospho-D-gluconate (R01737, EC 2.7.1.12). Catalysed by gluconokinase: C1N80_03155.
- O-Phospho-L-serine <=> L-Cysteine. O-Phospho-L-serine + Hydrogen sulfide <=> L-Cysteine + Orthophosphate (R07274, EC 2.5.1.47). Catalysed by cysteine synthase: C1N80_01930, cysK.
- Thymine <=> Thymidine. Thymidine + Orthophosphate <=> Thymine + 2-Deoxy-D-ribose 1-phosphate (R01570, EC 2.4.2.4). Catalysed by thymidine phosphorylase: C1N80_08295.
- Thymidine <=> dTMP. ATP + Thymidine <=> ADP + dTMP (R01567, EC 2.7.1.21). Catalysed by thymidine kinase: C1N80_07750, C1N80_10305.
- dTTP <=> dTMP. dTTP + H2O <=> dTMP + Diphosphate (R11323, EC 3.6.1.-). Catalysed by nucleoside triphosphate pyrophosphatase: C1N80_08345.
- Thymidine <=> dTMP. dTMP + H2O <=> Thymidine + Orthophosphate (R01569, EC 3.1.3.5, 3.1.3.-). Catalysed by 5'-nucleotidase: C1N80_05030, C1N80_09030; 5'-nucleotidase: C1N80_11420; pyrimidine 5'-nucleotidase: C1N80_11045.
- Biotin <=> Biotinyl-5'-AMP. ATP + Biotin <=> Diphosphate + Biotinyl-5'-AMP (R01074, EC 6.3.4.15). Catalysed by BirA family transcriptional regulator, biotin operon repressor / biotin---[acetyl-CoA-carboxylase] ligase: C1N80_08370.
- Biotinyl-5'-AMP <=> Holo-[carboxylase]. Biotinyl-5'-AMP + Apo-[carboxylase] <=> AMP + Holo-[carboxylase] (R05145, EC 6.3.4.15). Catalysed by BirA family transcriptional regulator, biotin operon repressor / biotin---[acetyl-CoA-carboxylase] ligase: C1N80_08370.
- Allantoate <=> (S)-Ureidoglycine. Allantoate + H2O <=> (S)-Ureidoglycine + Ammonia + CO2 (R02423, EC 3.5.3.9). Catalysed by allantoate deiminase: C1N80_00915.
- Urea <=> HCO3-. Urea + 2 H2O <=> HCO3- + 2 Ammonia (R13420, EC 3.5.1.5). Catalysed by urease subunit alpha: C1N80_00390; urease subunit beta: ureB (C1N80_00395); urease subunit gamma: C1N80_00400.
- HCO3- <=> CO2. HCO3- + H+ <=> CO2 + H2O (R10092, EC 4.2.1.1). Catalysed by carbonic anhydrase: C1N80_03650.
- (S)-Ureidoglycine <=> Glycine. (S)-Ureidoglycine + Glyoxylate <=> Glycine + Oxalureate (R10908, EC 2.6.1.112). Catalysed by (S)-ureidoglycine---glyoxylate transaminase: C1N80_00920.
- ADP-glucose <=> alpha-Maltose 1-phosphate. ADP-glucose + D-Glucose 1-phosphate <=> ADP + alpha-Maltose 1-phosphate (R11530, EC 2.4.1.342). Catalysed by alpha-maltose-1-phosphate synthase: C1N80_11020.
- alpha-Maltose 1-phosphate <=> Amylose. alpha-Maltose 1-phosphate + Amylose(n) <=> Orthophosphate + Amylose(n+2) (R09994, EC 2.4.99.16). Catalysed by starch synthase (maltosyl-transferring): C1N80_09335.
- Starch <=> Dextrin. Starch <=> Dextrin + Maltose (R02112, EC 3.2.1.1, 3.2.1.133). Catalysed by alpha-amylase: C1N80_03515; cyclomaltodextrinase / maltogenic alpha-amylase / neopullulanase: C1N80_03700; maltose alpha-D-glucosyltransferase / alpha-amylase: treS (C1N80_15015).
- Cyclomaltodextrin <=> Maltodextrin. Cyclomaltodextrin + H2O <=> Maltodextrin (R03122, EC 3.2.1.54). Catalysed by cyclomaltodextrinase / maltogenic alpha-amylase / neopullulanase: C1N80_03700.
- Maltodextrin <=> Maltose. Maltodextrin + H2O <=> Maltose (R11262, EC 3.2.1.1, 3.2.1.133). Catalysed by alpha-amylase: C1N80_03515; cyclomaltodextrinase / maltogenic alpha-amylase / neopullulanase: C1N80_03700; maltose alpha-D-glucosyltransferase / alpha-amylase: treS.
- Maltose <=> D-Glucose. Maltose + H2O <=> 2 D-Glucose (R00028, EC 3.2.1.20). Catalysed by alpha-glucosidase: C1N80_10150, C1N80_12830, C1N80_12835.
- Maltose <=> alpha,alpha-Trehalose (R01557, EC 5.4.99.16). Catalysed by maltose alpha-D-glucosyltransferase / alpha-amylase: treS.
- Maltose <=> D-Glucose. Amylose + n D-Glucose <=> n Maltose (R05196, EC 2.4.1.25). Catalysed by 4-alpha-glucanotransferase: malQ.
- Maltose <=> alpha-Maltose 1-phosphate. ATP + Maltose <=> ADP + alpha-Maltose 1-phosphate (R09945, EC 2.7.1.175). Catalysed by maltokinase: C1N80_05575.
- S-Adenosyl-L-homocysteine <=> S-Inosyl-L-homocysteine. S-Adenosyl-L-homocysteine + H2O <=> S-Inosyl-L-homocysteine + Ammonia (R00193, EC 3.5.4.28). Catalysed by 5-methylthioadenosine/S-adenosylhomocysteine deaminase: C1N80_00565.
- 4a-Hydroxytetrahydrobiopterin <=> Dihydrobiopterin. 4a-Hydroxytetrahydrobiopterin <=> Dihydrobiopterin + H2O (R04734, EC 4.2.1.96). Catalysed by 4a-hydroxytetrahydrobiopterin dehydratase: C1N80_10080.
- Tetrahydrobiopterin <=> 7,8-Dihydrobiopterin. Tetrahydrobiopterin + NADP+ <=> 7,8-Dihydrobiopterin + NADPH + H+ (R11765, EC 1.5.1.3). Catalysed by dihydrofolate reductase: C1N80_04310.
- L-Ornithine <=> L-Proline. L-Ornithine <=> L-Proline + Ammonia (R00671, EC 4.3.1.12). Catalysed by ornithine cyclodeaminase: C1N80_00060.
- Naringenin 7-O-beta-D-glucoside <=> Naringin. Naringin + H2O <=> Naringenin 7-O-beta-D-glucoside + beta-L-Rhamnose (R13064, EC 3.2.1.40). Catalysed by alpha-L-rhamnosidase: C1N80_00490, C1N80_04070.
- Naringenin <=> Naringenin 7-O-beta-D-glucoside. Naringenin 7-O-beta-D-glucoside + H2O <=> Naringenin + beta-D-Glucose (R13081, EC 3.2.1.21). Catalysed by beta-glucosidase: C1N80_02185, C1N80_04400; beta-glucosidase: C1N80_00805.
- L-2,4-Diaminobutanoate <=> 1,3-Diaminopropane. L-2,4-Diaminobutanoate <=> 1,3-Diaminopropane + CO2 (R07650, EC 4.1.1.86). Catalysed by L-2,4-diaminobutyrate decarboxylase: C1N80_09445.
- (S)-4-Hydroxymandelonitrile <=> Dhurrin. Dhurrin + H2O <=> (S)-4-Hydroxymandelonitrile + beta-D-Glucose (R10035, EC 3.2.1.21). Catalysed by beta-glucosidase: C1N80_02185, C1N80_04400; beta-glucosidase: C1N80_00805.
- Reduced FMN <=> FMN. Reduced FMN + NADP+ <=> FMN + NADPH + H+ (R05706, EC 1.5.1.38). Catalysed by FMN reductase: C1N80_04425.
- Formaldehyde <=> Formate. Formaldehyde + NAD+ + H2O <=> Formate + NADH + H+ (R00604, EC 1.2.1.46). Catalysed by glutathione-independent formaldehyde dehydrogenase: fdhA (C1N80_06675), C1N80_12910.
- 5-Oxoproline <=> L-Glutamate. ATP + 5-Oxoproline + 2 H2O <=> ADP + Orthophosphate + L-Glutamate (R00251, EC 3.5.2.9). Catalysed by 5-oxoprolinase (ATP-hydrolysing) subunit A: C1N80_04015.
- Propanoate <=> Propanoyl-CoA. ATP + Propanoate + CoA <=> AMP + Diphosphate + Propanoyl-CoA (R00925, EC 6.2.1.1). Catalysed by acetyl-CoA synthetase: acs.
- Propanoate <=> Propanoyl phosphate. ATP + Propanoate <=> ADP + Propanoyl phosphate (R01353, EC 2.7.2.1). Catalysed by acetate kinase: C1N80_14550.
- D-Tagatose 6-phosphate <=> D-Tagatose 1,6-bisphosphate. D-Tagatose 6-phosphate + ATP <=> D-Tagatose 1,6-bisphosphate + ADP (R03236, EC 2.7.1.11). Catalysed by 6-phosphofructokinase 2: C1N80_07845.
